Galactose metabolism in Thermobaculum terrenum
Subsystem of 166501.0 (lanl/friendlyNets), a genome-scale metabolic model of Thermobaculum terrenum. It holds 14 reactions and 28 genes.
The model file names no subsystems; reactions are grouped by the subsystem or pathway that their identifiers have in BiGG, VMH, KEGG or MetaCyc, so a group may be only a fragment of its pathway.

1. D-Galactonate hydro-lyase (rxn02173_c0), EC 4.2.1.6
   D-Galactonate => 2-Dehydro-3-deoxy-D-galactonate + H2O  (cytosol)
   Genes: ACZ42570.1

2. UDPglucose 4-epimerase (rxn00214_c0), EC 5.1.3.2
   UDP-glucose <=> UDP-galactose  (cytosol)
   Genes: ACZ42751.1 or ACZ43681.1 or ACZ43717.1 or ACZ43495.1 or ACZ42754.1 or ACZ42228.1 or ACZ43105.1 or ACZ42635.1 or ACZ41315.1

3. UDPglucose:alpha-D-galactose-1-phosphate uridylyltransferase (rxn00701_c0), EC 2.7.7.12
   UDP-glucose + D-Galactose 1-phosphate <=> UDP-galactose + Glucose-1-phosphate  (cytosol)
   Genes: ACZ41473.1 or ACZ43104.1

4. Galactitol-1-phosphate:NAD oxidoreductase (rxn03856_c0), EC 1.1.1.-, 1.1.1.251
   Galactitol 1-phosphate + NAD <=> NADH + H+ + D-Tagatose 6-phosphate  (cytosol)
   Genes: ACZ43171.1

5. ATP:D-tagatose-6-phosphate 1-phosphotransferase (rxn02314_c0), EC 2.7.1.11, 2.7.1.144, 2.7.1.56
   D-Tagatose 6-phosphate + ATP => D-Tagatose 1,6-biphosphate + ADP + H+  (cytosol)
   Genes: ACZ42700.1

6. D-tagatose 1,6-bisphosphate D-glyceraldehyde-3-phosphate-lyase (glycerone-phosphate-forming) (rxn00787_c0), EC 4.1.2.40
   D-Tagatose 1,6-biphosphate <=> Glycerone-phosphate + Glyceraldehyde3-phosphate  (cytosol)
   Genes: ACZ42146.1

7. N-Acetyl-D-galactosamine 6-phosphate amidohydrolase (rxn03504_c0), EC 3.5.1.25
   N-Acetyl-D-galactosamine 6-phosphate + H2O <=> D-Galactosamine 6-phosphate + Acetate  (cytosol)
   Genes: ACZ42420.1 or ACZ43585.1

8. a-galactosidase (stachyose) (rxn02596_c0), EC 3.2.1.22
   Stachyose + H2O => Galactose + Melitose  (cytosol)
   Genes: ACZ41138.1 or ACZ43505.1 or ACZ43404.1 or ACZ41059.1 or ACZ43342.1 or ACZ43403.1 or ACZ43223.1 or ACZ43333.1

9. melibiose galactohydrolase (rxn00817_c0), EC 3.2.1.22
   Melibiose + H2O <=> D-Glucose + Galactose  (cytosol)
   Genes: ACZ41138.1 or ACZ43505.1 or ACZ43404.1 or ACZ41059.1 or ACZ43342.1 or ACZ43403.1 or ACZ43223.1 or ACZ43333.1

10. ATP:D-galactose 1-phosphotransferase (rxn00808_c0), EC 2.7.1.6
   ATP + Galactose => ADP + H+ + D-Galactose 1-phosphate  (cytosol)
   Genes: ACZ41472.1 or ACZ43102.1

11. UTP:alpha-D-galactose-1-phosphate uridylyltransferase (rxn00355_c0), EC 2.7.7.10
   D-Galactose 1-phosphate + UTP => PPi + UDP-galactose  (cytosol)
   Genes: ACZ41473.1 or ACZ43104.1

12. Raffinose galactohydrolase (rxn00818_c0), EC 3.2.1.22
   Melitose + H2O => Sucrose + Galactose  (cytosol)
   Genes: ACZ41138.1 or ACZ43505.1 or ACZ43404.1 or ACZ41059.1 or ACZ43342.1 or ACZ43403.1 or ACZ43223.1 or ACZ43333.1

13. sucrose glucohydrolase (rxn00575_c0), EC 3.2.1.10, 3.2.1.20, 3.2.1.48
   Sucrose + H2O => D-Glucose + D-Fructose  (cytosol)
   Genes: ACZ43204.1

14. rxn03838 (rxn03838_c0), EC 3.2.1.22
   Manninotriose + H2O => Galactose + Melibiose  (cytosol)
   Genes: ACZ41138.1 or ACZ43505.1 or ACZ43404.1 or ACZ41059.1 or ACZ43342.1 or ACZ43403.1 or ACZ43223.1 or ACZ43333.1

Genes: ACZ42700.1, ACZ42570.1, ACZ42751.1, ACZ43681.1, ACZ43717.1, ACZ43495.1, ACZ42754.1, ACZ42228.1, ACZ43105.1, ACZ42635.1, ACZ41315.1, ACZ42146.1, ACZ43204.1, ACZ41138.1, ACZ43505.1, ACZ43404.1, ACZ41059.1, ACZ43342.1, ACZ43403.1, ACZ43223.1, ACZ43333.1, ACZ43171.1, ACZ41473.1, ACZ43104.1, ACZ42420.1, ACZ43585.1, ACZ41472.1, ACZ43102.1